Pseudomonas_SEED_model (YongNie-PKU/GSMM-models): Primary bile acid biosynthesis
Organism: an organism or community that the file does not name
7 reactions and 8 genes.
The model file names no subsystems; reactions are grouped by the subsystem or pathway that their identifiers have in BiGG, VMH, KEGG or MetaCyc, so a group may be only a fragment of its pathway.

- H2O + Taurochenodeoxycholate ⇌ Taurine + Chenodiol in the cytosol_0. chenodeoxycholoyltaurine amidohydrolase (EC 3.5.1.24, 3.5.1.74), encoded by QKJ38069.1 or QKJ34383.1 or QKJ33476.1.
- H2O + Taurocholate ⇌ Taurine + Cholate in the cytosol_0. Taurocholate amidohydrolase (EC 3.5.1.24), encoded by QKJ33476.1 or QKJ34383.1 or QKJ38069.1.
- H2O + Choloyl-CoA ⇌ CoA + 2 H+ + Cholate in the cytosol_0. choloyl-CoA hydrolase (EC 3.1.2.27), encoded by QKJ37166.1 or QKJ36114.1.
- H2O + Glycocholate ⇌ Glycine + Cholate in the cytosol_0. Glycocholate amidohydrolase (EC 3.5.1.24), encoded by QKJ33476.1 or QKJ34383.1 or QKJ38069.1.
- H2O + Glycochenodeoxycholate ⇌ Glycine + Chenodiol in the cytosol_0. Glycochenodeoxycholate amidohydrolase (EC 3.5.1.24), encoded by QKJ38069.1 or QKJ34383.1 or QKJ33476.1.
- NAD + 3alpha,7alpha,12alpha,24-Tetrahydroxy-5beta-cholestanoyl-CoA ⇌ NADH + H+ + 3alpha,7alpha,12alpha-Trihydroxy-5beta-24-oxocholestanoyl-CoA in the cytosol_0. 3alpha 7alpha 12alpha 24 tetrahydroxy 5beta cholestanoyl CoA NAD plus oxidoreductase (EC 1.1.1.35), encoded by QKJ33761.1 or QKJ35047.1 or QKJ36755.1.
- NAD + 3alpha,7alpha,24-Trihydroxy-5beta-cholestanoyl-CoA ⇌ NADH + H+ + 3alpha,7alpha-Dihydroxy-5beta-24-oxocholestanoyl-CoA in the cytosol_0. 3alpha 7alpha 24 trihydroxy 5beta cholestanoyl CoA NAD plus oxidoreductase (EC 1.1.1.35), encoded by QKJ35047.1 or QKJ33761.1 or QKJ36755.1.